A KEGG organism pathway
Organism: Lactiplantibacillus plantarum B21 (Prokaryotes > Bacteria > Bacilli > Lactiplantibacillus)
Derived from the reference map by orthology, which does not show that the pathway is active here.

Reaction sequence 1:
(1) 5-(2-Hydroxyethyl)-4-methylthiazole => 4-Methyl-5-(2-phosphooxyethyl)thiazole. ATP + 5-(2-Hydroxyethyl)-4-methylthiazole <=> ADP + 4-Methyl-5-(2-phosphooxyethyl)thiazole (R04448, EC 2.7.1.50). Catalysed by hydroxyethylthiazole kinase: SH83_00480.
(2) New starting compound: 4-Amino-5-hydroxymethyl-2-methylpyrimidine => 4-Amino-2-methyl-5-(phosphooxymethyl)pyrimidine. ATP + 4-Amino-5-hydroxymethyl-2-methylpyrimidine <=> ADP + 4-Amino-2-methyl-5-(phosphooxymethyl)pyrimidine (R03471, EC 2.7.1.49). Catalysed by hydroxymethylpyrimidine/phosphomethylpyrimidine kinase: SH83_00485.
(3) 4-Amino-2-methyl-5-(phosphooxymethyl)pyrimidine => 4-Amino-5-hydroxymethyl-2-methylpyrimidine diphosphate. ATP + 4-Amino-2-methyl-5-(phosphooxymethyl)pyrimidine <=> ADP + 4-Amino-5-hydroxymethyl-2-methylpyrimidine diphosphate (R04509, EC 2.7.4.7). Catalysed by hydroxymethylpyrimidine/phosphomethylpyrimidine kinase: SH83_00485.
(4) 4-Amino-5-hydroxymethyl-2-methylpyrimidine diphosphate + 4-Methyl-5-(2-phosphooxyethyl)thiazole => Thiamin monophosphate. 4-Amino-5-hydroxymethyl-2-methylpyrimidine diphosphate + 4-Methyl-5-(2-phosphooxyethyl)thiazole <=> Diphosphate + Thiamin monophosphate (R03223, EC 2.5.1.3). Catalysed by thiamine-phosphate pyrophosphorylase: SH83_00490.

Further reactions:
* Adenylyl-[sulfur-carrier protein] => Thiocarboxy-[sulfur-carrier protein]. [Enzyme]-S-sulfanylcysteine + Adenylyl-[sulfur-carrier protein] + Reduced acceptor <=> AMP + Thiocarboxy-[sulfur-carrier protein] + [Enzyme]-cysteine + Acceptor (R07461, EC 2.8.1.4). Catalysed by tRNA uracil 4-sulfurtransferase: SH83_09970.
* 4-Amino-5-hydroxymethyl-2-methylpyrimidine diphosphate + 2-(2-Carboxy-4-methylthiazol-5-yl)ethyl phosphate => Thiamin monophosphate. 4-Amino-5-hydroxymethyl-2-methylpyrimidine diphosphate + 2-(2-Carboxy-4-methylthiazol-5-yl)ethyl phosphate <=> Thiamin monophosphate + Diphosphate + CO2 (R10712, EC 2.5.1.3). Catalysed by thiamine-phosphate pyrophosphorylase: SH83_00490.
* Thiamin monophosphate => Thiamine. Thiamin monophosphate + H2O <=> Thiamine + Orthophosphate (R02135, EC 3.1.3.100). Catalysed by ribosome biogenesis GTPase / thiamine phosphate phosphatase: SH83_06745, SH83_07010.
* Thiamine => Thiamin diphosphate. ATP + Thiamine <=> AMP + Thiamin diphosphate (R00619, EC 2.7.6.2). Catalysed by thiamine pyrophosphokinase: SH83_06755.
* Thiamin diphosphate => Thiamin monophosphate. Thiamin diphosphate + H2O <=> Thiamin monophosphate + Orthophosphate (R00615, EC 3.6.1.-). Catalysed by ribosome biogenesis GTPase / thiamine phosphate phosphatase: SH83_06745, SH83_07010.
* Thiamin diphosphate => Thiamin triphosphate. Thiamin diphosphate + ADP <=> Thiamin triphosphate + AMP (R11319, EC 2.7.4.3). Catalysed by adenylate kinase: SH83_04375.
* D-Glyceraldehyde 3-phosphate + Pyruvate => 1-Deoxy-D-xylulose 5-phosphate. Pyruvate + D-Glyceraldehyde 3-phosphate <=> 1-Deoxy-D-xylulose 5-phosphate + CO2 (R05636, EC 2.2.1.7). Catalysed by 1-deoxy-D-xylulose-5-phosphate synthase: SH83_11050.
* [Enzyme]-cysteine + L-Cysteine => [Enzyme]-S-sulfanylcysteine. [Enzyme]-cysteine + L-Cysteine <=> [Enzyme]-S-sulfanylcysteine + L-Alanine (R07460, EC 2.8.1.7). Catalysed by cysteine desulfurase: SH83_09230, SH83_09975.

The pathway described above: Thiamine metabolism - Lactiplantibacillus plantarum B21
KEGG pathway lpb00730
Class: Metabolism > Metabolism of cofactors and vitamins

Modules complete in this genome:
* Thiamine salvage pathway, HMP/HET => TMP (M00899)
